A KEGG organism pathway
Organism: Panicum virgatum (switchgrass) (Eukaryotes > Plants > Monocots > Grass family)
The steps and any description are KEGG's general ones. This genome's genes are matched to them by orthology.

Reaction sequence 1:
1) CO2 + D-Ribulose 1,5-bisphosphate => 3-Phospho-D-glycerate. D-Ribulose 1,5-bisphosphate + CO2 + H2O <=> 2 3-Phospho-D-glycerate (R00024, EC 4.1.1.39). Catalysed by ribulose-bisphosphate carboxylase large chain: rbcL (11123559), 120689563; ribulose-bisphosphate carboxylase small chain: 120665718, 120665837, 120698927, 120699285.
2) 3-Phospho-D-glycerate <=> 3-Phospho-D-glyceroyl phosphate. ATP + 3-Phospho-D-glycerate <=> ADP + 3-Phospho-D-glyceroyl phosphate (R01512, EC 2.7.2.3). Catalysed by phosphoglycerate kinase: 120650932, 120654766, 120664222, 120665049, 120671580, 120693532, 120698254.
3) 3-Phospho-D-glyceroyl phosphate <=> D-Glyceraldehyde 3-phosphate. D-Glyceraldehyde 3-phosphate + Orthophosphate + NAD+ <=> 3-Phospho-D-glyceroyl phosphate + NADH + H+ (R01061, EC 1.2.1.12). Catalysed by glyceraldehyde 3-phosphate dehydrogenase (phosphorylating): 120654778, 120664810, 120665876, 120676902, 120677587, 120698009, 120710743, 120711278. Alternatively: D-Glyceraldehyde 3-phosphate + Orthophosphate + NADP+ <=> 3-Phospho-D-glyceroyl phosphate + NADPH + H+ (R01063, EC 1.2.1.13). Catalysed by glyceraldehyde-3-phosphate dehydrogenase (NADP+) (phosphorylating): 120642289, 120647441, 120681642, 120688311.
4) D-Glyceraldehyde 3-phosphate <=> Glycerone phosphate (R01015, EC 5.3.1.1). Catalysed by triosephosphate isomerase (TIM): 120658160, 120673407, 120675054, 120685437, 120705986.
5) D-Glyceraldehyde 3-phosphate + Glycerone phosphate <=> D-Fructose 1,6-bisphosphate. D-Fructose 1,6-bisphosphate <=> Glycerone phosphate + D-Glyceraldehyde 3-phosphate (R01068, EC 4.1.2.13). Catalysed by fructose-bisphosphate aldolase, class I: 120643748, 120655726, 120663701, 120669706, 120671942, 120673871, 120684405, 120696827, 120701718, 120703885, 120706186, 120708978.
6) D-Fructose 1,6-bisphosphate => D-Fructose 6-phosphate. D-Fructose 1,6-bisphosphate + H2O <=> D-Fructose 6-phosphate + Orthophosphate (R00762, EC 3.1.3.11). Catalysed by fructose-1,6-bisphosphatase I: 120652891, 120665351, 120671538, 120672901, 120690466, 120695716, 120698559, 120704151, 120708779.
7) D-Fructose 6-phosphate + D-Glyceraldehyde 3-phosphate <=> D-Erythrose 4-phosphate + D-Xylulose 5-phosphate (R01067, EC 2.2.1.1). Catalysed by transketolase: 120640459, 120671132, 120681843, 120702502.
8) D-Erythrose 4-phosphate + Glycerone phosphate => Sedoheptulose 1,7-bisphosphate. Sedoheptulose 1,7-bisphosphate <=> Glycerone phosphate + D-Erythrose 4-phosphate (R01829, EC 4.1.2.13). Catalysed by fructose-bisphosphate aldolase, class I: 120643748, 120655726, 120663701, 120669706, 120671942, 120673871, 120684405, 120696827, 120701718, 120703885, 120706186, 120708978.
9) From the product of step 7: D-Erythrose 4-phosphate + D-Fructose 6-phosphate <=> Sedoheptulose 7-phosphate + D-Glyceraldehyde 3-phosphate. Sedoheptulose 7-phosphate + D-Glyceraldehyde 3-phosphate <=> D-Erythrose 4-phosphate + D-Fructose 6-phosphate (R08575, EC 2.2.1.2). Catalysed by transaldolase: 120671933, 120679021, 120709131, 120711426.
10) From the product of step 8: Sedoheptulose 1,7-bisphosphate => Sedoheptulose 7-phosphate. Sedoheptulose 1,7-bisphosphate + H2O <=> Sedoheptulose 7-phosphate + Orthophosphate (R01845, EC 3.1.3.37). Catalysed by sedoheptulose-bisphosphatase: 120673537, 120708686.
11) Sedoheptulose 7-phosphate + D-Glyceraldehyde 3-phosphate <=> D-Ribose 5-phosphate + D-Xylulose 5-phosphate (R01641, EC 2.2.1.1). Catalysed by transketolase: 120640459, 120671132, 120681843, 120702502.
12) D-Ribose 5-phosphate <=> D-Ribulose 5-phosphate (R01056, EC 5.3.1.6). Catalysed by ribose 5-phosphate isomerase A: 120640496, 120649559, 120659474, 120663545, 120665274, 120683304, 120689880, 120698480.
13) From the product of step 11: D-Xylulose 5-phosphate <=> D-Ribulose 5-phosphate. D-Ribulose 5-phosphate <=> D-Xylulose 5-phosphate (R01529, EC 5.1.3.1). Catalysed by ribulose-phosphate 3-epimerase: 120647172, 120661171, 120693364, 120695792.
14) D-Ribulose 5-phosphate => D-Ribulose 1,5-bisphosphate. ATP + D-Ribulose 5-phosphate <=> ADP + D-Ribulose 1,5-bisphosphate (R01523, EC 2.7.1.19). Catalysed by phosphoribulokinase: 120639584, 120641638, 120656901, 120660385.

Reaction sequence 2:
1) D-Ribulose 1,5-bisphosphate => 2-Phosphoglycolate + 3-Phospho-D-glycerate. D-Ribulose 1,5-bisphosphate + Oxygen <=> 3-Phospho-D-glycerate + 2-Phosphoglycolate (R03140, EC 4.1.1.39). Catalysed by ribulose-bisphosphate carboxylase large chain: rbcL, 120689563; ribulose-bisphosphate carboxylase small chain: 120665718, 120665837, 120698927, 120699285.
2) 2-Phosphoglycolate => Glycolate. 2-Phosphoglycolate + H2O <=> Glycolate + Orthophosphate (R01334, EC 3.1.3.18). Catalysed by phosphoglycolate phosphatase: 120660146, 120673451, 120681501.
3) Glycolate + Oxygen <=> Glyoxylate + Hydrogen peroxide (R00475, EC 1.1.3.15). Catalysed by (S)-2-hydroxy-acid oxidase: 120641829, 120641832, 120641833, 120649530, 120659345, 120661833, 120661978, 120682637, 120683864, 120684053, 120687891, 120694486.
4) Hydrogen peroxide => Oxygen. 2 Hydrogen peroxide <=> Oxygen + 2 H2O (R00009, EC 1.11.1.6). Catalysed by catalase: 120647421, 120654421, 120668897, 120689712, 120697493, 120704548.
5) From the product of step 3: Glyoxylate + L-Glutamate => 2-Oxoglutarate + Glycine. Glycine + 2-Oxoglutarate <=> Glyoxylate + L-Glutamate (R00372, EC 2.6.1.4, 2.6.1.44). Catalysed by alanine-glyoxylate transaminase / (R)-3-amino-2-methylpropionate-pyruvate transaminase: 120647153, 120652427, 120665169, 120692741, 120692838, 120698374; alanine-glyoxylate transaminase / serine-glyoxylate transaminase / serine-pyruvate transaminase: 120665799, 120699049; glutamate--glyoxylate aminotransferase: 120659204, 120660037.
* Alternative to step 5: Glyoxylate => Glycine. L-Alanine + Glyoxylate <=> Pyruvate + Glycine (R00369, EC 2.6.1.44). Catalysed by alanine-glyoxylate transaminase / (R)-3-amino-2-methylpropionate-pyruvate transaminase: 120647153, 120652427, 120665169, 120692741, 120692838, 120698374; alanine-glyoxylate transaminase / serine-glyoxylate transaminase / serine-pyruvate transaminase: 120665799, 120699049; glutamate--glyoxylate aminotransferase: 120659204, 120660037.
6) Glycine => L-Serine. 5,10-Methylenetetrahydrofolate + Glycine + H2O <=> Tetrahydrofolate + L-Serine (R00945, EC 2.1.2.1). Catalysed by glycine hydroxymethyltransferase: 120649829, 120672564, 120673746, 120692176, 120699310, 120706680, 120706692, 120708830.
7) L-Serine + Glyoxylate <=> Hydroxypyruvate + Glycine (R00588, EC 2.6.1.45). Catalysed by alanine-glyoxylate transaminase / serine-glyoxylate transaminase / serine-pyruvate transaminase: 120665799, 120699049.
8) Hydroxypyruvate => D-Glycerate. D-Glycerate + NAD+ <=> Hydroxypyruvate + NADH + H+ (R01388, EC 1.1.1.29, 1.1.1.81). Catalysed by glycerate dehydrogenase: 120654339, 120710210; glyoxylate/hydroxypyruvate reductase: 120639573, 120639574, 120639580, 120639581, 120682366, 120683197, 120683218, 120683219, 120711565. Alternatively: D-Glycerate + NADP+ <=> Hydroxypyruvate + NADPH + H+ (R01392, EC 1.1.1.79, 1.1.1.81). Catalysed by glyoxylate/hydroxypyruvate reductase: 120639573, 120639574, 120639580, 120639581, 120682366, 120683197, 120683218, 120683219, 120711565; glyoxylate/succinic semialdehyde reductase: 120656108, 120675901, 120705234, 120709884.
9) D-Glycerate => 3-Phospho-D-glycerate. ATP + D-Glycerate <=> ADP + 3-Phospho-D-glycerate (R01514, EC 2.7.1.31). Catalysed by D-glycerate 3-kinase: 120675273, 120707632.
10) From the product of step 7: Glycine => Ammonia. Glycine + Tetrahydrofolate + NAD+ <=> 5,10-Methylenetetrahydrofolate + Ammonia + CO2 + NADH + H+ (R01221, EC 1.4.1.27). Catalysed by glycine cleavage system P protein (glycine dehydrogenase): 120675302, 120707810; dihydrolipoyl dehydrogenase: 120667258, 120667284, 120673181, 120674237, 120697498, 120697513, 120706801, 120706830; glycine cleavage system T protein (aminomethyltransferase): 120641831, 120683482; glycine cleavage system H protein: 120654770, 120663764, 120664900, 120696892.

Reaction sequence 3:
1) beta-D-Glucose 6-phosphate => D-Glucono-1,5-lactone 6-phosphate. beta-D-Glucose 6-phosphate + NADP+ <=> D-Glucono-1,5-lactone 6-phosphate + NADPH + H+ (R02736, EC 1.1.1.363, 1.1.1.49). Catalysed by glucose-6-phosphate 1-dehydrogenase: 120641302, 120652070, 120652564, 120656332, 120673093, 120680731, 120690966, 120692589, 120707478, 120707485. Alternatively: beta-D-Glucose 6-phosphate + NAD+ <=> D-Glucono-1,5-lactone 6-phosphate + NADH + H+ (R10907, EC 1.1.1.363). Catalysed by glucose-6-phosphate 1-dehydrogenase: 120641302, 120652070, 120652564, 120656332, 120673093, 120680731, 120690966, 120692589, 120707478, 120707485.
2) D-Glucono-1,5-lactone 6-phosphate => 6-Phospho-D-gluconate. D-Glucono-1,5-lactone 6-phosphate + H2O <=> 6-Phospho-D-gluconate (R02035, EC 3.1.1.31). Catalysed by 6-phosphogluconolactonase: 120652052, 120658595, 120661326, 120680054, 120685015, 120689801, 120694205.
3) 6-Phospho-D-gluconate => D-Ribulose 5-phosphate. 6-Phospho-D-gluconate + NADP+ <=> D-Ribulose 5-phosphate + CO2 + NADPH + H+ (R01528, EC 1.1.1.44). Catalysed by 6-phosphogluconate dehydrogenase: 120644353, 120671054, 120672376, 120684602, 120702378, 120709194. Alternatively: 6-Phospho-D-gluconate + NAD+ <=> D-Ribulose 5-phosphate + CO2 + NADH + H+ (R10221, EC 1.1.1.343). Catalysed by 6-phosphogluconate dehydrogenase: 120644353, 120671054, 120672376, 120684602, 120702378, 120709194.
4) D-Ribulose 5-phosphate <=> D-Xylulose 5-phosphate. Reaction R01529 (120647172, 120661171, 120693364, 120695792), as in step 13 of reaction sequence 1.
5) From the product of step 3: D-Ribulose 5-phosphate <=> D-Ribose 5-phosphate. Reaction R01056 (120640496, 120649559, 120659474, 120663545, 120665274, 120683304, 120689880, 120698480), as in step 12 of reaction sequence 1.
6) D-Ribose 5-phosphate + D-Xylulose 5-phosphate <=> Sedoheptulose 7-phosphate + D-Glyceraldehyde 3-phosphate. Reaction R01641 (120640459, 120671132, 120681843, 120702502), as in step 11 of reaction sequence 1.
7) Sedoheptulose 7-phosphate + D-Glyceraldehyde 3-phosphate <=> D-Erythrose 4-phosphate + D-Fructose 6-phosphate. Reaction R08575 (120671933, 120679021, 120709131, 120711426), as in step 9 of reaction sequence 1.
8) D-Erythrose 4-phosphate + D-Xylulose 5-phosphate <=> D-Fructose 6-phosphate + D-Glyceraldehyde 3-phosphate. Reaction R01067 (120640459, 120671132, 120681843, 120702502), as in step 7 of reaction sequence 1.
9) D-Fructose 6-phosphate <=> alpha-D-Glucose 6-phosphate. alpha-D-Glucose 6-phosphate <=> D-Fructose 6-phosphate (R13199, EC 5.3.1.9). Catalysed by glucose-6-phosphate isomerase: 120649581, 120660934, 120681596, 120689917.
10) alpha-D-Glucose 6-phosphate <=> beta-D-Glucose 6-phosphate (R02739, EC 5.3.1.9). Catalysed by glucose-6-phosphate isomerase: 120649581, 120660934, 120681596, 120689917.

Reaction sequence 4:
1) alpha-D-Glucose => alpha-D-Glucose 6-phosphate. ATP + alpha-D-Glucose <=> ADP + alpha-D-Glucose 6-phosphate (R01786, EC 2.7.1.1). Catalysed by hexokinase: 120664875, 120668105, 120672731, 120673166, 120673970, 120675616, 120692742, 120697628, 120698077, 120700820, 120705736, 120708000, 120709214.
2) alpha-D-Glucose 6-phosphate <=> D-Fructose 6-phosphate. Reaction R13199 (120649581, 120660934, 120681596, 120689917), as in step 9 of reaction sequence 3.
3) D-Fructose 6-phosphate => D-Fructose 1,6-bisphosphate. ATP + D-Fructose 6-phosphate <=> ADP + D-Fructose 1,6-bisphosphate (R00756, EC 2.7.1.11). Catalysed by 6-phosphofructokinase 1: 120639492, 120641203, 120651108, 120660656, 120664342, 120664868, 120669871, 120673810, 120675562, 120683436, 120690830, 120695637, 120697647, 120698069, 120702644, 120705727, 120707976, 120712465.
4) D-Fructose 1,6-bisphosphate <=> Glycerone phosphate + D-Glyceraldehyde 3-phosphate. Reaction R01068 (120643748, 120655726, 120663701, 120669706, 120671942, 120673871, 120684405, 120696827, 120701718, 120703885, 120706186, 120708978), as in step 5 of reaction sequence 1.
5) Glycerone phosphate <=> D-Glyceraldehyde 3-phosphate. Reaction R01015 (120658160, 120673407, 120675054, 120685437, 120705986), as in step 4 of reaction sequence 1.
6) D-Glyceraldehyde 3-phosphate <=> 3-Phospho-D-glyceroyl phosphate. Reaction R01061 (120654778, 120664810, 120665876, 120676902, 120677587, 120698009, 120710743, 120711278), as in step 3 of reaction sequence 1. Alternatively: Reaction R01063 (120642289, 120647441, 120681642, 120688311), as in step 3 of reaction sequence 1.
7) 3-Phospho-D-glyceroyl phosphate <=> 3-Phospho-D-glycerate. Reaction R01512 (120650932, 120654766, 120664222, 120665049, 120671580, 120693532, 120698254), as in step 2 of reaction sequence 1.
8) 3-Phospho-D-glycerate <=> 2-Phospho-D-glycerate. 2-Phospho-D-glycerate <=> 3-Phospho-D-glycerate (R01518, EC 5.4.2.11, 5.4.2.12). Catalysed by 2,3-bisphosphoglycerate-dependent phosphoglycerate mutase: 120641983, 120657274, 120703133; 2,3-bisphosphoglycerate-independent phosphoglycerate mutase: 120652486, 120672713, 120706872, 120708471; 2,3-bisphosphoglycerate-dependent phosphoglycerate mutase: 120643501, 120646485, 120646486, 120663499, 120663502, 120670231, 120679558, 120684442, 120684462, 120684748, 120684749, 120684750, 120684751, 120685722, 120696646, 120696648, 120700323, 120712640.
9) 2-Phospho-D-glycerate <=> Phosphoenolpyruvate. 2-Phospho-D-glycerate <=> Phosphoenolpyruvate + H2O (R00658, EC 4.2.1.11). Catalysed by enolase 1/2/3: 120652901, 120660531, 120665998, 120669627, 120669837, 120678259, 120693134, 120699236, 120702522, 120702524.
10) Phosphoenolpyruvate => Pyruvate. ATP + Pyruvate <=> ADP + Phosphoenolpyruvate (R00200, EC 2.7.1.40). Catalysed by pyruvate kinase: 120642117, 120644130, 120649464, 120651597, 120652514, 120659513, 120659514, 120663561, 120663911, 120673503, 120673658, 120680689, 120685294, 120688109, 120689853, 120690156, 120692491, 120696701, 120706547, 120710059.

Reaction sequence 5:
1) Acetyl-CoA + Oxaloacetate <=> Citrate. Citrate + CoA <=> Acetyl-CoA + H2O + Oxaloacetate (R00351, EC 2.3.3.1). Catalysed by citrate synthase: 120648806, 120654958, 120655191, 120695112.
2) Citrate => Isocitrate. Citrate <=> cis-Aconitate + H2O (R01325, EC 4.2.1.3). Catalysed by aconitate hydratase: 120647383, 120677805, 120689512, 120711644. Then: Isocitrate <=> cis-Aconitate + H2O (R01900, EC 4.2.1.3). Catalysed by aconitate hydratase: 120647383, 120677805, 120689512, 120711644. Alternatively: Citrate <=> Isocitrate (R01324, EC 4.2.1.3). Catalysed by aconitate hydratase: 120647383, 120677805, 120689512, 120711644.
3) Isocitrate => 2-Oxoglutarate. Isocitrate + NADP+ <=> Oxalosuccinate + NADPH + H+ (R01899, EC 1.1.1.42). Catalysed by isocitrate dehydrogenase: 120642438, 120664571, 120672888, 120681318, 120681850, 120697781, 120710029. Then: Oxalosuccinate <=> 2-Oxoglutarate + CO2 (R00268, EC 1.1.1.42). Catalysed by isocitrate dehydrogenase: 120642438, 120664571, 120672888, 120681318, 120681850, 120697781, 120710029. Alternatively: Isocitrate + NADP+ <=> 2-Oxoglutarate + CO2 + NADPH + H+ (R00267, EC 1.1.1.42). Catalysed by isocitrate dehydrogenase: 120642438, 120664571, 120672888, 120681318, 120681850, 120697781, 120710029. Alternatively: Isocitrate + NAD+ <=> 2-Oxoglutarate + CO2 + NADH + H+ (R00709, EC 1.1.1.41). Catalysed by isocitrate dehydrogenase (NAD+): 120641257, 120656302, 120673495, 120682094, 120706530, 120707240.
4) 2-Oxoglutarate + Enzyme N6-(lipoyl)lysine => [Dihydrolipoyllysine-residue succinyltransferase] S-succinyldihydrolipoyllysine. 2-Oxoglutarate + Thiamin diphosphate <=> 3-Carboxy-1-hydroxypropyl-ThPP + CO2 (R00621, EC 1.2.4.2). Catalysed by 2-oxoglutarate dehydrogenase E1 component: 120640747, 120652258, 120662275, 120674049, 120683574, 120694948, 120709969. Then: 3-Carboxy-1-hydroxypropyl-ThPP + Enzyme N6-(lipoyl)lysine <=> [Dihydrolipoyllysine-residue succinyltransferase] S-succinyldihydrolipoyllysine + Thiamin diphosphate (R03316, EC 1.2.4.2). Catalysed by 2-oxoglutarate dehydrogenase E1 component: 120640747, 120652258, 120662275, 120674049, 120683574, 120694948, 120709969. Alternatively: 2-Oxoglutarate + Enzyme N6-(lipoyl)lysine <=> [Dihydrolipoyllysine-residue succinyltransferase] S-succinyldihydrolipoyllysine + CO2 (R01700, EC 1.2.4.2). Catalysed by 2-oxoglutarate dehydrogenase E1 component: 120640747, 120652258, 120662275, 120674049, 120683574, 120694948, 120709969.
5) [Dihydrolipoyllysine-residue succinyltransferase] S-succinyldihydrolipoyllysine => Succinyl-CoA + Enzyme N6-(dihydrolipoyl)lysine. Succinyl-CoA + Enzyme N6-(dihydrolipoyl)lysine <=> CoA + [Dihydrolipoyllysine-residue succinyltransferase] S-succinyldihydrolipoyllysine (R02570, EC 2.3.1.61). Catalysed by 2-oxoglutarate dehydrogenase E2 component (dihydrolipoamide succinyltransferase): 120640774, 120682221.
6) Enzyme N6-(dihydrolipoyl)lysine => Enzyme N6-(lipoyl)lysine. Enzyme N6-(dihydrolipoyl)lysine + NAD+ <=> Enzyme N6-(lipoyl)lysine + NADH + H+ (R07618, EC 1.8.1.4). Catalysed by dihydrolipoyl dehydrogenase: 120667258, 120667284, 120673181, 120674237, 120697498, 120697513, 120706801, 120706830.
7) Succinyl-CoA <=> Succinate. GTP + Succinate + CoA <=> GDP + Orthophosphate + Succinyl-CoA (R00432, EC 6.2.1.4). Catalysed by succinyl-CoA synthetase alpha subunit: 120661776, 120692640; succinyl-CoA synthetase beta subunit: 120656484, 120709067. Alternatively: ITP + Succinate + CoA <=> IDP + Orthophosphate + Succinyl-CoA (R00727, EC 6.2.1.4). Catalysed by succinyl-CoA synthetase alpha subunit: 120661776, 120692640; succinyl-CoA synthetase beta subunit: 120656484, 120709067.
8) Succinate <=> Fumarate. Quinone + Succinate <=> Hydroquinone + Fumarate (R02164, EC 1.3.5.1). Catalysed by succinate dehydrogenase (ubiquinone) flavoprotein subunit: 120648482, 120678670, 120689915, 120711164; succinate dehydrogenase (ubiquinone) iron-sulfur subunit: 120658839, 120677575, 120711244; succinate dehydrogenase (ubiquinone) cytochrome b560 subunit: 120639704, 120639884, 120654544, 120681998, 120682011, 120711384; succinate dehydrogenase (ubiquinone) subunit 4: 120665701, 120698912, 120709191.
9) Fumarate <=> (S)-Malate. (S)-Malate <=> Fumarate + H2O (R01082, EC 4.2.1.2). Catalysed by fumarate hydratase, class II: 120652426, 120691089.
10) (S)-Malate <=> Oxaloacetate. (S)-Malate + NAD+ <=> Oxaloacetate + NADH + H+ (R00342, EC 1.1.1.37). Catalysed by malate dehydrogenase: 120642702, 120650780, 120682136, 120689027; malate dehydrogenase: 120649599, 120661916, 120664559, 120664563, 120667061, 120667062, 120678539, 120689936, 120694577, 120697770, 120697771, 120700228, 120712447.

Reaction sequence 6:
1) Phosphoenolpyruvate => Oxaloacetate. Orthophosphate + Oxaloacetate <=> H2O + Phosphoenolpyruvate + CO2 (R00345, EC 4.1.1.31). Catalysed by phosphoenolpyruvate carboxylase: 120655242, 120670681, 120672408, 120675608, 120695745, 120703648, 120708105, 120710501.
2) Oxaloacetate <=> L-Aspartate. L-Aspartate + 2-Oxoglutarate <=> Oxaloacetate + L-Glutamate (R00355, EC 2.6.1.1). Catalysed by aspartate aminotransferase, cytoplasmic: 120672328, 120708120; aspartate aminotransferase, mitochondrial: 120655211, 120695260.
3) L-Aspartate <=> Oxaloacetate. Reaction R00355 (120672328, 120708120, 120655211, 120695260), as in step 2 of reaction sequence 6.
4) Oxaloacetate <=> (S)-Malate. Reaction R00342 (120642702, 120650780, 120682136, 120689027, 120649599, 120661916, 120664559, 120664563, 120667061, 120667062, 120678539, 120689936, 120694577, 120697770, 120697771, 120700228, 120712447), as in step 10 of reaction sequence 5.
5) (S)-Malate <=> Pyruvate. (S)-Malate + NAD+ <=> Pyruvate + CO2 + NADH + H+ (R00214, EC 1.1.1.39). Catalysed by malate dehydrogenase (decarboxylating): 120644448, 120650587, 120661403, 120685343, 120688565, 120692869.
6) Pyruvate <=> L-Alanine. L-Alanine + 2-Oxoglutarate <=> Pyruvate + L-Glutamate (R00258, EC 2.6.1.2). Catalysed by alanine transaminase: 120651165, 120661844, 120679555, 120687320, 120687321, 120694494; glutamate--glyoxylate aminotransferase: 120659204, 120660037.
7) L-Alanine <=> Pyruvate. Reaction R00258 (120651165, 120661844, 120679555, 120687320, 120687321, 120694494, 120659204, 120660037), as in step 6 of reaction sequence 6.
8) Pyruvate => Phosphoenolpyruvate. ATP + Pyruvate + Orthophosphate <=> AMP + Phosphoenolpyruvate + Diphosphate (R00206, EC 2.7.9.1). Catalysed by pyruvate, orthophosphate dikinase: 120651960, 120665522, 120689161, 120698756.

Reaction sequence 7:
1) Acetyl-CoA + Oxaloacetate <=> Citrate. Reaction R00351 (120648806, 120654958, 120655191, 120695112), as in step 1 of reaction sequence 5.
2) Citrate => cis-Aconitate. Reaction R01325 (120647383, 120677805, 120689512, 120711644), as in step 2 of reaction sequence 5.
3) cis-Aconitate => Isocitrate. Reaction R01900 (120647383, 120677805, 120689512, 120711644), as in step 2 of reaction sequence 5.
4) Isocitrate => Glyoxylate. Isocitrate <=> Succinate + Glyoxylate (R00479, EC 4.1.3.1). Catalysed by isocitrate/methylisocitrate lyase: 120661550, 120690020.
5) Acetyl-CoA + Glyoxylate <=> (S)-Malate. (S)-Malate + CoA <=> Acetyl-CoA + H2O + Glyoxylate (R00472, EC 2.3.3.9). Catalysed by malate synthase: 120641311, 120682384.
6) (S)-Malate <=> Oxaloacetate. Reaction R00342 (120642702, 120650780, 120682136, 120689027, 120649599, 120661916, 120664559, 120664563, 120667061, 120667062, 120678539, 120689936, 120694577, 120697770, 120697771, 120700228, 120712447), as in step 10 of reaction sequence 5.

Reaction sequence 8:
1) Phosphoenolpyruvate => Oxaloacetate. Reaction R00345 (120655242, 120670681, 120672408, 120675608, 120695745, 120703648, 120708105, 120710501), as in step 1 of reaction sequence 6.
2) Oxaloacetate <=> (S)-Malate. (S)-Malate + NADP+ <=> Oxaloacetate + NADPH + H+ (R00343, EC 1.1.1.82). Catalysed by malate dehydrogenase (NADP+): 120679202, 120713117.
3) (S)-Malate <=> Pyruvate + CO2. (S)-Malate + NADP+ <=> Pyruvate + CO2 + NADPH + H+ (R00216, EC 1.1.1.40). Catalysed by malate dehydrogenase (oxaloacetate-decarboxylating)(NADP+): 120664329, 120672880, 120673278, 120675619, 120697627, 120705740, 120707883, 120708007.
4) Pyruvate => Phosphoenolpyruvate. Reaction R00206 (120651960, 120665522, 120689161, 120698756), as in step 8 of reaction sequence 6.

Reaction sequence 9:
1) Glycine + Lipoylprotein <=> [Protein]-S8-aminomethyldihydrolipoyllysine + CO2 (R03425, EC 1.4.4.2). Catalysed by glycine cleavage system P protein (glycine dehydrogenase): 120675302, 120707810.
2) [Protein]-S8-aminomethyldihydrolipoyllysine + Tetrahydrofolate <=> Dihydrolipoylprotein + 5,10-Methylenetetrahydrofolate + Ammonia (R04125, EC 2.1.2.10). Catalysed by glycine cleavage system T protein (aminomethyltransferase): 120641831, 120683482.
3) Dihydrolipoylprotein => Lipoylprotein. Dihydrolipoylprotein + NAD+ <=> Lipoylprotein + NADH + H+ (R03815, EC 1.8.1.4). Catalysed by dihydrolipoyl dehydrogenase: 120667258, 120667284, 120673181, 120674237, 120697498, 120697513, 120706801, 120706830.
4) From the substrate of step 2: Glycine + Tetrahydrofolate => Ammonia + 5,10-Methylenetetrahydrofolate. Reaction R01221 (120675302, 120707810, 120667258, 120667284, 120673181, 120674237, 120697498, 120697513, 120706801, 120706830, 120641831, 120683482, 120654770, 120663764, 120664900, 120696892), as in step 10 of reaction sequence 2.

Reaction sequence 10:
1) 3-Phospho-D-glycerate => 3-Phosphonooxypyruvate. 3-Phospho-D-glycerate + NAD+ <=> 3-Phosphonooxypyruvate + NADH + H+ (R01513, EC 1.1.1.95). Catalysed by D-3-phosphoglycerate dehydrogenase / 2-oxoglutarate reductase: 120642002, 120671442, 120677752, 120680549, 120704921, 120712510.
2) 3-Phosphonooxypyruvate => O-Phospho-L-serine. O-Phospho-L-serine + 2-Oxoglutarate <=> 3-Phosphonooxypyruvate + L-Glutamate (R04173, EC 2.6.1.52). Catalysed by phosphoserine aminotransferase: 120647251, 120691352.
3) O-Phospho-L-serine => L-Serine. O-Phospho-L-serine + H2O <=> L-Serine + Orthophosphate (R00582, EC 3.1.3.3). Catalysed by phosphoserine phosphatase: 120645095, 120667921, 120686044.

Reaction sequence 11:
1) L-Serine => O-Acetyl-L-serine. L-Serine + Acetyl-CoA <=> O-Acetyl-L-serine + CoA (R00586, EC 2.3.1.30). Catalysed by serine O-acetyltransferase: 120646991, 120647406, 120664825, 120673878, 120691052, 120692762, 120698022, 120707863.
2) O-Acetyl-L-serine + Hydrogen sulfide => L-Cysteine. O-Acetyl-L-serine + Hydrogen sulfide <=> L-Cysteine + Acetate (R00897, EC 2.5.1.47). Catalysed by cysteine synthase: 120640969, 120651289, 120655127, 120667018, 120670727, 120670728, 120676501, 120682644, 120691253, 120702619, 120702630, 120706325, 120709409; L-3-cyanoalanine synthase/ cysteine synthase: 120639762, 120682197.

Reaction sequence 12 (genes listed for only part of it):
1) Propanoyl-CoA => Propenoyl-CoA. Propanoyl-CoA + Oxygen <=> Propenoyl-CoA + Hydrogen peroxide (R12356, EC 1.3.3.6). Catalysed by acyl-CoA oxidase: 120667303, 120667306, 120669843, 120675654, 120684567, 120697535, 120702698, 120703671, 120703685, 120704807, 120705913.
2) Propenoyl-CoA => 3-Hydroxypropionyl-CoA. Reaction R03045. No gene is listed for this step.
3) 3-Hydroxypropionyl-CoA => 3-Hydroxypropanoate. 3-Hydroxypropanoate + CoA <=> 3-Hydroxypropionyl-CoA + H2O (R03158, EC 3.1.2.4). Catalysed by 3-hydroxyisobutyryl-CoA hydrolase: 120644816, 120644972, 120651589, 120651739, 120671034, 120688103, 120691074, 120703808, 120708059.
4) 3-Hydroxypropanoate => 3-Oxopropanoate. 3-Hydroxypropanoate + NAD+ <=> 3-Oxopropanoate + NADH + H+ (R01608, EC 1.1.1.59). Catalysed by 3-hydroxyisobutyrate/3-hydroxypropionate dehydrogenase: 120668435, 120704217.
5) 3-Oxopropanoate => Acetyl-CoA. 3-Oxopropanoate + CoA + NAD+ <=> Acetyl-CoA + CO2 + NADH + H+ (R00705, EC 1.2.1.18, 1.2.1.27). Catalysed by malonate-semialdehyde dehydrogenase (acetylating) / methylmalonate-semialdehyde dehydrogenase: 120659591, 120664742. Alternatively: 3-Oxopropanoate + CoA + NADP+ <=> Acetyl-CoA + CO2 + NADPH + H+ (R00706, EC 1.2.1.18). Catalysed by malonate-semialdehyde dehydrogenase (acetylating) / methylmalonate-semialdehyde dehydrogenase: 120659591, 120664742.

Further reactions:
* Succinate semialdehyde <=> 4-Hydroxybutanoic acid. 4-Hydroxybutanoic acid + NADP+ <=> Succinate semialdehyde + H+ + NADPH (R09281, EC 1.1.1.-). Catalysed by glyoxylate/succinic semialdehyde reductase: 120656108, 120675901, 120705234, 120709884.
* Acetoacetyl-CoA <=> Acetyl-CoA. 2 Acetyl-CoA <=> CoA + Acetoacetyl-CoA (R00238, EC 2.3.1.9). Catalysed by acetyl-CoA C-acetyltransferase: 120663769, 120677008, 120696895, 120706239.
* Acetate => Acetyl-CoA. ATP + Acetate + CoA <=> AMP + Diphosphate + Acetyl-CoA (R00235, EC 6.2.1.1). Catalysed by acetyl-CoA synthetase: 120640867, 120655903, 120681824, 120703305; acetate/butyrate---CoA ligase: 120652634, 120652635, 120691028.
* Formate + Tetrahydrofolate => 10-Formyltetrahydrofolate. Tetrahydrofolate + Formate + ATP <=> ADP + Orthophosphate + 10-Formyltetrahydrofolate (R00943, EC 6.3.4.3). Catalysed by formate--tetrahydrofolate ligase: 120671955, 120680606.
* 5,10-Methylenetetrahydrofolate => 5-Methyltetrahydrofolate. 5-Methyltetrahydrofolate + NAD+ <=> 5,10-Methylenetetrahydrofolate + NADH + H+ (R07168, EC 1.5.1.54). Catalysed by methylenetetrahydrofolate reductase (NADH): 120649319, 120689491.
* Oxaloacetate => Phosphoenolpyruvate. ATP + Oxaloacetate <=> ADP + Phosphoenolpyruvate + CO2 (R00341, EC 4.1.1.49). Catalysed by phosphoenolpyruvate carboxykinase (ATP): 120652969, 120690206.
* D-Ribose 5-phosphate <=> 5-Phospho-alpha-D-ribose 1-diphosphate. ATP + D-Ribose 5-phosphate <=> AMP + 5-Phospho-alpha-D-ribose 1-diphosphate (R01049, EC 2.7.6.1). Catalysed by ribose-phosphate pyrophosphokinase: 120654531, 120671127, 120703933, 120709035.
* 2-Oxoglutarate <=> L-Glutamate. L-Glutamate + NADP+ + H2O <=> 2-Oxoglutarate + Ammonia + NADPH + H+ (R00248, EC 1.4.1.3). Catalysed by glutamate dehydrogenase (NAD(P)+): 120641403, 120649483, 120682035, 120688277.
* Pyruvate => Acetyl-CoA. Pyruvate + CoA + NAD+ <=> Acetyl-CoA + CO2 + NADH + H+ (R00209, EC 1.2.1.104). Catalysed by pyruvate dehydrogenase E1 component subunit alpha: 120641221, 120649221, 120657189, 120670267, 120689596, 120702995; pyruvate dehydrogenase E1 component subunit beta: 120650254, 120661193, 120666960, 120678831, 120683494, 120693032, 120700153, 120713011; dihydrolipoyl dehydrogenase: 120667258, 120667284, 120673181, 120674237, 120697498, 120697513, 120706801, 120706830; pyruvate dehydrogenase E2 component (dihydrolipoyllysine-residue acetyltransferase): 120649378, 120654370, 120660624, 120663749, 120666495, 120677768, 120679143, 120690884, 120696875, 120712422.
* Butanoyl-CoA => Crotonoyl-CoA. Butanoyl-CoA + FAD <=> FADH2 + Crotonoyl-CoA (R01175, EC 1.3.3.6). Catalysed by acyl-CoA oxidase: 120667303, 120667306, 120669843, 120675654, 120684567, 120697535, 120702698, 120703671, 120703685, 120704807, 120705913.
* (S)-3-Hydroxybutanoyl-CoA <=> Acetoacetyl-CoA. (S)-3-Hydroxybutanoyl-CoA + NADP+ <=> Acetoacetyl-CoA + NADPH + H+ (R01976, EC 1.1.1.157). Catalysed by 3-hydroxybutyryl-CoA dehydrogenase: 120672114, 120708347.
* D-Glyceraldehyde 3-phosphate => 3-Phospho-D-glycerate. D-Glyceraldehyde 3-phosphate + NADP+ + H2O <=> 3-Phospho-D-glycerate + NADPH + H+ (R01058, EC 1.2.1.9). Catalysed by glyceraldehyde-3-phosphate dehydrogenase (NADP+): 120677324, 120712479.
* 2-Oxoglutarate => Succinyl-CoA. 2-Oxoglutarate + CoA + NAD+ <=> Succinyl-CoA + CO2 + NADH + H+ (R08549, EC 1.2.1.105). Catalysed by 2-oxoglutarate dehydrogenase E1 component: 120640747, 120652258, 120662275, 120674049, 120683574, 120694948, 120709969; dihydrolipoyl dehydrogenase: 120667258, 120667284, 120673181, 120674237, 120697498, 120697513, 120706801, 120706830; 2-oxoglutarate dehydrogenase E2 component (dihydrolipoamide succinyltransferase): 120640774, 120682221.
* alpha-D-Glucose 6-phosphate <=> beta-D-Fructose 6-phosphate (R02740, EC 5.3.1.9). Catalysed by glucose-6-phosphate isomerase: 120649581, 120660934, 120681596, 120689917.
* L-Serine => Ammonia + Pyruvate. L-Serine <=> Pyruvate + Ammonia (R00220, EC 4.3.1.19). Catalysed by threonine dehydratase: 120649995, 120690809.
* Formate => CO2. Formate + NAD+ <=> H+ + CO2 + NADH (R00519, EC 1.17.1.9). Catalysed by formate dehydrogenase: 120669931, 120703205.
* D-Gluconic acid => 6-Phospho-D-gluconate. ATP + D-Gluconic acid <=> ADP + 6-Phospho-D-gluconate (R01737, EC 2.7.1.12). Catalysed by gluconokinase: 120669568, 120702399.
* Formaldehyde => Formate. S-Formylglutathione + H2O <=> Formate + Glutathione (R00527, EC 3.1.2.12). Catalysed by S-formylglutathione hydrolase: 120673316, 120709212.
* Formaldehyde => Formate. S-(Hydroxymethyl)glutathione + NAD+ <=> S-Formylglutathione + NADH + H+ (R06983, EC 1.1.1.284). Catalysed by S-(hydroxymethyl)glutathione dehydrogenase / alcohol dehydrogenase: 120643854, 120646207, 120647039, 120648238, 120648879, 120657593, 120661875, 120689855, 120692163, 120692814, 120692815, 120694523.
* Formamide => Formate + Ammonia. Formamide + H2O <=> Formate + Ammonia (R00524, EC 3.5.1.49). Catalysed by formamidase: 120674988, 120708156, 120710187.

Name of this pathway: Carbon metabolism - Panicum virgatum (switchgrass)
KEGG pathway pvir01200
Class: Pathway map

Carbon metabolism is the most basic aspect of life. This map presents an overall view of central carbon metabolism, where the number of carbons is shown for each compound denoted by a circle, excluding a cofactor (CoA, CoM, THF, or THMPT) that is replaced by an asterisk. The map contains carbon utilization pathways of glycolysis (map00010), pentose phosphate pathway (map00030), and citrate cycle (map00020), and six known carbon fixation pathways (map00710 and map00720) as well as some pathways of methane metabolism (map00680). The six carbon fixation pathways are: (1) reductive pentose phosphate cycle (Calvin cycle) in plants and cyanobacteria that perform oxygenic photosynthesis, (2) reductive citrate cycle in photosynthetic green sulfur bacteria and some chemolithoautotrophs, (3) 3-hydroxypropionate bi-cycle in photosynthetic green nonsulfur bacteria, two variants of 4-hydroxybutyrate pathways in Crenarchaeota called (4) hydroxypropionate-hydroxybutyrate cycle and (5) dicarboxylate-hydroxybutyrate cycle, and (6) reductive acetyl-CoA pathway in methanogenic bacteria.

Modules complete in this genome:
* Serine biosynthesis, glycerate-3P => serine (M00020)
* Cysteine biosynthesis, serine => cysteine (M00021)
* Citrate cycle, first carbon oxidation, oxaloacetate => 2-oxoglutarate (M00010)
* Citrate cycle, second carbon oxidation, 2-oxoglutarate => oxaloacetate (M00011)
* Glyoxylate cycle (M00012)
* Glycolysis, core module involving three-carbon compounds (M00002)
* Pentose phosphate pathway (Pentose phosphate cycle) (M00004)
* PRPP biosynthesis, ribose-5P => PRPP (M00005)
* Pentose phosphate pathway, oxidative phase, glucose-6P => ribulose-5P (M00006)
* Glycolysis (Embden-Meyerhof pathway), glucose => pyruvate (M00001)
* Pentose phosphate pathway, non-oxidative phase, fructose-6P => ribose-5P (M00007)
* Citrate cycle (TCA cycle, Krebs cycle) (M00009)
* C4-dicarboxylic acid cycle, phosphoenolpyruvate carboxykinase type (M00170)
* C4-dicarboxylic acid cycle, NAD - malic enzyme type (M00171)
* C4-dicarboxylic acid cycle, NADP - malic enzyme type (M00172)
* Glycine cleavage system (M00621)
* Photorespiration (M00532)
* CAM (Crassulacean acid metabolism), dark (M00168)
* Pyruvate oxidation, pyruvate => acetyl-CoA (M00307)
* Reductive pentose phosphate cycle (Calvin cycle) (M00165)
* CAM (Crassulacean acid metabolism), light (M00169)
